# Cardiolipin Biosynthesis CL(i-13:0/i-19:0/i-17:0/a-13:0) (SMP0059378, PW060317)

Organism: Homo sapiens
Category: Metabolite Pathway / Disease

## Reactions
1. NADH + Dihydroxyacetone phosphate + Hydrogen Ion => NAD + Glycerol 3-phosphate; catalysed by Glycerol-3-phosphate dehydrogenase [NAD(+)], cytoplasmic (GPD1)
2. Isotridecanoyl-CoA + Glycerol 3-phosphate => Coenzyme A + LPA(i-13:0/0:0); catalysed by Glycerol-3-phosphate acyltransferase 1, mitochondrial (GPAM)
3. LPA(i-13:0/0:0) + Isononadecanoyl-CoA => Coenzyme A + PA(i-13:0/i-19:0); catalysed by 1-acyl-sn-glycerol-3-phosphate acyltransferase epsilon (AGPAT5)
4. Cytidine triphosphate + PA(i-13:0/i-19:0) => CDP-DG(i-13:0/i-19:0) + Pyrophosphate; catalysed by Phosphatidate cytidylyltransferase 2 (CDS2); EC 2.7.7.41
5. CDP-DG(i-13:0/i-19:0) + Glycerol 3-phosphate => PGP(i-13:0/i-19:0) + Cytidine monophosphate; catalysed by CDP-diacylglycerol--glycerol-3-phosphate 3-phosphatidyltransferase, mitochondrial (PGS1); EC 2.7.8.5
6. PGP(i-13:0/i-19:0) + Water => PG(i-13:0/i-19:0) + Phosphate; catalysed by Phosphatidylglycerophosphatase and protein-tyrosine phosphatase 1 (PTPMT1)
7. PG(i-13:0/i-19:0) + CDP-DG(i-17:0/a-13:0) => Cytidine monophosphate + CL(i-13:0/i-19:0/i-17:0/a-13:0); catalysed by Cardiolipin synthase (CRLS1)

## Linked pathways
Glycolysis via Dihydroxyacetone phosphate

## Proteins
Phosphatidate cytidylyltransferase 2 (CDS2, O95674); Cardiolipin synthase (CRLS1, Q9UJA2); CDP-diacylglycerol--glycerol-3-phosphate 3-phosphatidyltransferase, mitochondrial (PGS1, Q32NB8); Glycerol-3-phosphate acyltransferase 1, mitochondrial (GPAM, Q9HCL2); Glycerol-3-phosphate dehydrogenase [NAD(+)], cytoplasmic (GPD1, P21695); Phosphatidylglycerophosphatase and protein-tyrosine phosphatase 1 (PTPMT1, Q8WUK0); 1-acyl-sn-glycerol-3-phosphate acyltransferase epsilon (AGPAT5, Q9NUQ2)

## Metabolites
CDP-DG(i-13:0/i-19:0); CDP-DG(i-17:0/a-13:0); CL(i-13:0/i-19:0/i-17:0/a-13:0); Coenzyme A; Cytidine monophosphate; Cytidine triphosphate; Dihydroxyacetone phosphate; Glycerol 3-phosphate; Hydrogen Ion; Isononadecanoyl-CoA; Isotridecanoyl-CoA; LPA(i-13:0/0:0); NAD; NADH; PA(i-13:0/i-19:0); PG(i-13:0/i-19:0); PGP(i-13:0/i-19:0); Phosphate; Pyrophosphate; Water

## Summary
Cardiolipin (CL) is an important component of the inner mitochondrial membrane where it constitutes about 20% of the total lipid composition. It is essential for the optimal function of numerous enzymes that are involved in mitochondrial energy metabolism. (Wikipedia) Cardiolipin biosynthesis occurs mainly in the mitochondria, but there also exists an alternative synthesis route for CDP-diacylglycerol that takes place in the endoplasmic reticulum. This second route may supplement this pathway. All membrane-localized enzymes are coloured dark green in the image. First, dihydroxyacetone phosphate (or glycerone phosphate) from glycolysis is used by the cytosolic enzyme glycerol-3-phosphate dehydrogenase [NAD(+)] to synthesize sn-glycerol 3-phosphate. Second, the mitochondrial outer membrane enzyme glycerol-3-phosphate acyltransferase esterifies an acyl-group to the sn-1 position of sn-glycerol 3-phosphate to form 1-acyl-sn-glycerol 3-phosphate (lysophosphatidic acid or LPA). Third, the enzyme 1-acyl-sn-glycerol-3-phosphate acyltransferase converts LPA into phosphatidic acid (PA or 1,2-diacyl-sn-glycerol 3-phosphate) by esterifying an acyl-group to the sn-2 position of the glycerol backbone. PA is then transferred to the inner mitochondrial membrane to continue cardiolipin synthesis. Fourth, magnesium-dependent phosphatidate cytidylyltransferase catalyzes the conversion of PA into CDP-diacylglycerol. Fifth, CDP-diacylglycerol--glycerol-3-phosphate 3-phosphatidyltransferase synthesizes phosphatidylglycerophosphate (PGP). Sixth, phosphatidylglycerophosphatase and protein-tyrosine phosphatase dephosphorylates PGP to form phosphatidylglycerol (PG). Last, cardiolipin synthase catalyzes the synthesis of cardiolipin by transferring a phosphatidyl group from a second CDP-diacylglycerol to PG. It requires a divalent metal cation cofactor. Newly synthesized cardiolipins undergo remodeling, a process carried out by the enzyme tafazzin. A mutated tafazzin gene disrupts this post-synthetic remodeling and causes Barth syndrome (BTHS), an X-linked human disease (PMID: 16973164). BTHS patients seem to lack acyl specificity and consequently, many potential cardiolipin species can exist (PMID: 16226238).

## References
PMID 16678169, PMID 21173190, PMID 22409430, PMID 18238778, PMID 16460752, PMID 24549054, PMID 7772607, PMID 14702039, PMID 17974005